A KEGG organism pathway
Organism: Tsukamurella sp. PLM1 (Prokaryotes > Bacteria > Actinomycetota > Tsukamurella) (part 7 of 7)
Projected from a reference pathway through KEGG orthologs, so not all of it need apply to this organism.

[Further reactions]
  L-Glutamate 5-semialdehyde <=> L-Glutamate. L-Glutamate 5-semialdehyde + NAD+ + H2O <=> L-Glutamate + NADH + H+ (R00245, EC 1.2.1.88). Catalysed by RHH-type transcriptional regulator, proline utilization regulon repressor / proline dehydrogenase / delta 1-pyrroline-5-carboxylate dehydrogenase: MTP03_47940.
  3'-Phosphoadenylyl sulfate <=> Adenylyl sulfate. 3'-Phosphoadenylyl sulfate + H2O <=> Adenylyl sulfate + Orthophosphate (R00508, EC 3.1.3.7). Catalysed by 3'(2'), 5'-bisphosphate nucleotidase: MTP03_08280; bifunctional oligoribonuclease and PAP phosphatase NrnA: MTP03_18920.
  UDP-L-arabinose <=> UDP-L-arabinofuranose (R09009, EC 5.4.99.9). Catalysed by UDP-galactopyranose mutase: glf.
  Raffinose <=> Melibiose. Raffinose + H2O <=> Melibiose + D-Fructose (R02410, EC 3.2.1.26). Catalysed by beta-fructofuranosidase: cscA.
  Stachyose <=> D-Gal alpha 1->6D-Gal alpha 1->6D-Glucose. Stachyose + H2O <=> D-Gal alpha 1->6D-Gal alpha 1->6D-Glucose + D-Fructose (R03635, EC 3.2.1.26). Catalysed by beta-fructofuranosidase: cscA.
  sn-Glycerol 3-phosphate <=> Glycerol. sn-Glycerol 3-phosphate + H2O <=> Glycerol + Orthophosphate (R00841, EC 3.1.3.21). Catalysed by glycerol-1-phosphatase: MTP03_26600.
  sn-Glycerol 3-phosphate <=> Glycerone phosphate. sn-Glycerol 3-phosphate + NAD+ <=> Glycerone phosphate + NADH + H+ (R00842, EC 1.1.1.94). Catalysed by glycerol-3-phosphate dehydrogenase (NAD(P)+): gpsA (MTP03_32750).
  sn-Glycerol 3-phosphate <=> Glycerone phosphate. sn-Glycerol 3-phosphate + NADP+ <=> Glycerone phosphate + NADPH + H+ (R00844, EC 1.1.1.94). Catalysed by glycerol-3-phosphate dehydrogenase (NAD(P)+): gpsA.
  sn-Glycerol 3-phosphate <=> Glycerol. ATP + Glycerol <=> ADP + sn-Glycerol 3-phosphate (R00847, EC 2.7.1.30). Catalysed by glycerol kinase: glpK (MTP03_37030).
  sn-Glycerol 3-phosphate <=> Glycerone phosphate. sn-Glycerol 3-phosphate + FAD <=> Glycerone phosphate + FADH2 (R00848, EC 1.1.5.3). Catalysed by glycerol-3-phosphate dehydrogenase: MTP03_21650, glpD2 (MTP03_37020).
  Acylglycerone phosphate <=> O-Alkylglycerone phosphate. Acylglycerone phosphate + Long-chain alcohol <=> O-Alkylglycerone phosphate + Long-chain acid anion (R04311, EC 2.5.1.26). Catalysed by alkyldihydroxyacetonephosphate synthase: MTP03_21680.
  N-Acetyl-D-glucosamine 6-phosphate <=> D-Glucosamine 6-phosphate. N-Acetyl-D-glucosamine 6-phosphate + H2O <=> D-Glucosamine 6-phosphate + Acetate (R02059, EC 3.5.1.25). Catalysed by N-acetylglucosamine-6-phosphate deacetylase: MTP03_07390.
  cis-4-Hydroxy-D-proline <=> 1-Pyrroline-4-hydroxy-2-carboxylate. cis-4-Hydroxy-D-proline + Oxygen <=> 1-Pyrroline-4-hydroxy-2-carboxylate + Hydrogen peroxide (R04221, EC 1.4.3.3). Catalysed by D-amino-acid oxidase: MTP03_39660.
  Ethanolamine <=> Acetaldehyde. Ethanolamine <=> Acetaldehyde + Ammonia (R00749, EC 4.3.1.7). Catalysed by ethanolamine ammonia-lyase large subunit: MTP03_27700; ethanolamine ammonia-lyase small subunit: eutC (MTP03_27680).
  CDP-diacylglycerol <=> Phosphatidylglycerophosphate. CDP-diacylglycerol + sn-Glycerol 3-phosphate <=> CMP + Phosphatidylglycerophosphate (R01801, EC 2.7.8.5). Catalysed by CDP-diacylglycerol---glycerol-3-phosphate 3-phosphatidyltransferase: pgsA (MTP03_19600).
  CDP-diacylglycerol + Phosphatidylglycerol <=> Cardiolipin. Phosphatidylglycerol + CDP-diacylglycerol <=> Cardiolipin + CMP (R02030, EC 2.7.8.41). Catalysed by cardiolipin synthase (CMP-forming): MTP03_26230.
  D-Glucose 6-phosphate <=> D-Glucose. ATP + D-Glucose <=> ADP + D-Glucose 6-phosphate (R00299, EC 2.7.1.2). Catalysed by glucokinase: MTP03_11760, MTP03_30220.
  D-Glucose 6-phosphate <=> D-Fructose 6-phosphate (R00771, EC 5.3.1.9). Catalysed by glucose-6-phosphate isomerase: pgi.
  D-Glucose 6-phosphate <=> 1D-myo-Inositol 3-phosphate (R07324, EC 5.5.1.4). Catalysed by myo-inositol-1-phosphate synthase: MTP03_47470.
  D-Ornithine <=> 5-Amino-2-oxopentanoic acid. D-Ornithine + H2O + Oxygen <=> 5-Amino-2-oxopentanoic acid + Ammonia + Hydrogen peroxide (R02457, EC 1.4.3.3). Catalysed by D-amino-acid oxidase: MTP03_39660.
  D-Ornithine <=> D-Arginine. D-Arginine + H2O <=> D-Ornithine + Urea (R02458, EC 3.5.3.10). Catalysed by guanidinobutyrase / D-arginase: speB (MTP03_16240).
  Glutathione <=> Cys-Gly. Glutathione + H2O <=> Cys-Gly + L-Glutamate (R00494, EC 3.4.19.13). Catalysed by gamma-glutamyltranspeptidase / glutathione hydrolase: MTP03_28700.
  Cys-Gly <=> Glycine + L-Cysteine. Cys-Gly + H2O <=> L-Cysteine + Glycine (R00899, EC 3.4.11.1, 3.4.11.2). Catalysed by leucyl aminopeptidase: MTP03_30720; aminopeptidase N: MTP03_15920.
  Glutathione <=> (5-L-Glutamyl)-L-amino acid. Glutathione + L-Amino acid <=> Cys-Gly + (5-L-Glutamyl)-L-amino acid (R01262, EC 2.3.2.2). Catalysed by gamma-glutamyltranspeptidase / glutathione hydrolase: MTP03_28700.
  R-S-Glutathione <=> R-S-Cysteinylglycine. R-S-Glutathione + H2O <=> R-S-Cysteinylglycine + L-Glutamate (R03916, EC 2.3.2.2). Catalysed by gamma-glutamyltranspeptidase / glutathione hydrolase: MTP03_28700.
  R-S-Cysteinylglycine <=> S-Substituted L-cysteine. R-S-Cysteinylglycine + H2O <=> S-Substituted L-cysteine + Glycine (R04951, EC 3.4.11.1, 3.4.11.2). Catalysed by leucyl aminopeptidase: MTP03_30720; aminopeptidase N: MTP03_15920.
  Glutathione disulfide <=> Glutathione. Hydrogen peroxide + 2 Glutathione <=> Glutathione disulfide + 2 H2O (R00274, EC 1.11.1.9). Catalysed by glutathione peroxidase: MTP03_40760.
  Nitroalkane <=> Nitrite. Ethylnitronate + Oxygen + Reduced FMN <=> Acetaldehyde + Nitrite + FMN + H2O (R00025, EC 1.13.12.16). Catalysed by nitronate monooxygenase: MTP03_32210.
  Peptide <=> L-Proline. Peptide + H2O <=> L-Proline + Peptide (R00135, EC 3.4.11.5). Catalysed by proline iminopeptidase: MTP03_31040.
  L-Asparagine <=> L-Aspartate. L-Asparagine + H2O <=> L-Aspartate + Ammonia (R00485, EC 3.5.1.1). Catalysed by L-asparaginase: ansA (MTP03_29700).
  Formamide <=> Ammonia. Formamide + H2O <=> Formate + Ammonia (R00524, EC 3.5.1.49). Catalysed by formamidase: MTP03_18950.
  L-Asparagine <=> L-Aspartate. ATP + L-Aspartate + L-Glutamine + H2O <=> AMP + Diphosphate + L-Asparagine + L-Glutamate (R00578, EC 6.3.5.4). Catalysed by asparagine synthase (glutamine-hydrolysing): MTP03_30490.
  ITP <=> IMP. ITP + H2O <=> IMP + Diphosphate (R00720, EC 3.6.1.66). Catalysed by XTP/dITP diphosphohydrolase: MTP03_13800; nucleoside triphosphate diphosphatase: MTP03_10110.
  ITP <=> IDP. ATP + IDP <=> ADP + ITP (R00722, EC 2.7.4.6). Catalysed by nucleoside-diphosphate kinase: ndk.
  Ethanol <=> Acetaldehyde. Ethanol + NADP+ <=> Acetaldehyde + NADPH + H+ (R00746, EC 1.1.1.2). Catalysed by alcohol dehydrogenase (NADP+): MTP03_22460.
  Ethanol <=> Acetaldehyde. Ethanol + NAD+ <=> Acetaldehyde + NADH + H+ (R00754, EC 1.1.1.1). Catalysed by S-(hydroxymethyl)glutathione dehydrogenase / alcohol dehydrogenase: MTP03_33730.
  Mannitol <=> D-Fructose. Mannitol + NAD+ <=> D-Fructose + NADH + H+ (R00868, EC 1.1.1.67). Catalysed by mannitol 2-dehydrogenase: MTP03_27110.
  D-Sorbitol <=> D-Fructose. D-Sorbitol + NAD+ <=> D-Fructose + NADH + H+ (R00875, EC 1.1.1.14). Catalysed by L-iditol 2-dehydrogenase: MTP03_27120.
  Dolichyl phosphate D-mannose <=> GDP-mannose + Dolichyl phosphate. GDP-mannose + Dolichyl phosphate <=> GDP + Dolichyl phosphate D-mannose (R01009, EC 2.4.1.83). Catalysed by dolichol-phosphate mannosyltransferase: MTP03_24940.
  D-Ribose <=> D-Ribose 5-phosphate. ATP + D-Ribose <=> ADP + D-Ribose 5-phosphate (R01051, EC 2.7.1.15). Catalysed by ribokinase: MTP03_17160.
  Butanal <=> Butanoyl-CoA. Butanal + CoA + NAD+ <=> Butanoyl-CoA + NADH + H+ (R01172, EC 1.2.1.10). Catalysed by acetaldehyde dehydrogenase: mhpF.
  O-Acetyl-L-homoserine <=> L-Homocysteine. O-Acetyl-L-homoserine + Hydrogen sulfide <=> L-Homocysteine + Acetate (R01287, EC 2.5.1.49). Catalysed by O-acetylhomoserine (thiol)-lyase: MTP03_38990.
  D-Xylose <=> D-Xylonolactone. D-Xylose + NAD+ <=> D-Xylonolactone + NADH + H+ (R01429, EC 1.1.1.121, 1.1.1.175). Catalysed by D-xylose 1-dehydrogenase (NADP+, D-xylono-1,5-lactone-forming): MTP03_33060.
  D-Xylose <=> D-Xylonolactone. D-Xylose + NADP+ <=> D-Xylonolactone + NADPH + H+ (R01430, EC 1.1.1.179). Catalysed by D-xylose 1-dehydrogenase (NADP+, D-xylono-1,5-lactone-forming): MTP03_33060.
  Cob(I)alamin <=> Cobamide coenzyme. ATP + Cob(I)alamin <=> Triphosphate + Cobamide coenzyme (R01492, EC 2.5.1.17). Catalysed by cob(I)alamin adenosyltransferase: MTP03_13170; cob(I)alamin adenosyltransferase: cobO.
  Deoxycytidine <=> dCMP. dCMP + H2O <=> Deoxycytidine + Orthophosphate (R01664, EC 3.1.3.5). Catalysed by 5'-nucleotidase: MTP03_24340; 5'-nucleotidase: nagD; 5'/3'-nucleotidase: MTP03_15040.
  Pyridoxal <=> Pyridoxine. Pyridoxine + NADP+ <=> Pyridoxal + NADPH + H+ (R01708, EC 1.1.1.65). Catalysed by pyridoxine 4-dehydrogenase: MTP03_00910.
  Pyridoxal <=> Pyridoxamine. Pyridoxamine + H2O + Oxygen <=> Pyridoxal + Ammonia + Hydrogen peroxide (R01710, EC 1.4.3.5). Catalysed by pyridoxamine 5'-phosphate oxidase: MTP03_07950.
  Pyridoxal <=> Pyridoxine. Pyridoxine + Oxygen <=> Pyridoxal + Hydrogen peroxide (R01711, EC 1.4.3.5). Catalysed by pyridoxamine 5'-phosphate oxidase: MTP03_07950.
  (R)-S-Lactoylglutathione <=> (R)-Lactate. (R)-S-Lactoylglutathione + H2O <=> Glutathione + (R)-Lactate (R01736, EC 3.1.2.6). Catalysed by hydroxyacylglutathione hydrolase: MTP03_21580.
  O-Acetyl-L-homoserine <=> L-Homoserine. Acetyl-CoA + L-Homoserine <=> CoA + O-Acetyl-L-homoserine (R01776, EC 2.3.1.31). Catalysed by homoserine O-acetyltransferase/O-succinyltransferase: metX, MTP03_40060.
  O-Acetyl-L-homoserine <=> L-Homocysteine. O-Acetyl-L-homoserine + Thiosulfate + Thioredoxin + H+ <=> L-Homocysteine + Sulfite + Thioredoxin disulfide + Acetate (R02026). Catalysed by cystathionine gamma-synthase: MTP03_10580; O-acetylhomoserine (thiol)-lyase: MTP03_38990.
  Imidazole-4-acetaldehyde <=> Imidazole-4-acetate. Imidazole-4-acetaldehyde + NAD+ + H2O <=> Imidazole-4-acetate + NADH + H+ (R04065, EC 1.2.1.3). Catalysed by aldehyde dehydrogenase (NAD+): MTP03_07050, MTP03_07180, MTP03_14530, MTP03_14610, MTP03_41680.
  N-Methylhistamine <=> Methylimidazole acetaldehyde. N-Methylhistamine + H2O + Oxygen <=> Methylimidazole acetaldehyde + Ammonia + Hydrogen peroxide (R04674, EC 1.4.3.4). Catalysed by monoamine oxidase: MTP03_00880, MTP03_00890.
  Methylimidazole acetaldehyde <=> Methylimidazoleacetic acid. Methylimidazole acetaldehyde + NAD+ + H2O <=> Methylimidazoleacetic acid + NADH + H+ (R04996, EC 1.2.1.5). Catalysed by aldehyde dehydrogenase (NAD(P)+): MTP03_40950.
  Mannitol <=> D-Mannitol 1-phosphate. D-Mannitol 1-phosphate + H2O <=> Mannitol + Orthophosphate (R02167, EC 3.1.3.22). Catalysed by mannitol-1-/sugar-/sorbitol-6-phosphatase: MTP03_11540.
  Nicotinamide-beta-riboside <=> Nicotinamide. Nicotinamide-beta-riboside + Orthophosphate <=> Nicotinamide + alpha-D-Ribose 1-phosphate (R02294, EC 2.4.2.1). Catalysed by purine-nucleoside phosphorylase: MTP03_37310.
  Nicotinamide-beta-riboside <=> Nicotinamide D-ribonucleotide. Nicotinamide D-ribonucleotide + H2O <=> Nicotinamide-beta-riboside + Orthophosphate (R02323, EC 3.1.3.5). Catalysed by 5'-nucleotidase: MTP03_24340; 5'-nucleotidase: nagD; 5'/3'-nucleotidase: MTP03_15040.
  Nicotinamide D-ribonucleotide <=> NAD+. NAD+ + H2O <=> AMP + Nicotinamide D-ribonucleotide (R00103, EC 3.6.1.22, 3.6.1.9). Catalysed by NAD+ diphosphatase: MTP03_35530; nucleoside triphosphate diphosphatase: MTP03_10110.
  Nicotinamide D-ribonucleotide <=> NAD+. ATP + Nicotinamide D-ribonucleotide <=> Diphosphate + NAD+ (R00137, EC 2.7.7.18). Catalysed by nicotinate-nucleotide adenylyltransferase: nadD.
  Nicotinamide D-ribonucleotide <=> Nicotinate D-ribonucleotide. Nicotinamide D-ribonucleotide + H2O <=> Nicotinate D-ribonucleotide + Ammonia (R02322, EC 3.5.1.42). Catalysed by nicotinamide-nucleotide amidase: MTP03_19610.
  Deoxycytidine <=> Deoxyuridine. Deoxycytidine + H2O <=> Deoxyuridine + Ammonia (R02485, EC 3.5.4.5). Catalysed by cytidine deaminase: MTP03_37450.
  Deoxyuridine <=> dUMP. dUMP + H2O <=> Deoxyuridine + Orthophosphate (R02102, EC 3.1.3.5). Catalysed by 5'-nucleotidase: MTP03_24340; 5'-nucleotidase: nagD; 5'/3'-nucleotidase: MTP03_15040.
  Deoxyuridine <=> Uracil. Deoxyuridine + Orthophosphate <=> Uracil + 2-Deoxy-D-ribose 1-phosphate (R02484, EC 2.4.2.4, 2.4.2.1). Catalysed by thymidine phosphorylase: MTP03_37440; purine-nucleoside phosphorylase: MTP03_37310.
  beta-D-Fructose 6-phosphate <=> alpha-D-Glucose 6-phosphate. alpha-D-Glucose 6-phosphate <=> beta-D-Fructose 6-phosphate (R02740, EC 5.3.1.9). Catalysed by glucose-6-phosphate isomerase: pgi.
  2-Deoxy-D-ribose 5-phosphate <=> D-Glyceraldehyde 3-phosphate. 2-Deoxy-D-ribose 5-phosphate <=> D-Glyceraldehyde 3-phosphate + Acetaldehyde (R01066, EC 4.1.2.4). Catalysed by deoxyribose-phosphate aldolase: deoC (MTP03_41130).
  2-Deoxy-D-ribose 5-phosphate <=> Deoxyribose. 2-Deoxy-D-ribose 5-phosphate + ADP <=> Deoxyribose + ATP (R02750, EC 2.7.1.15). Catalysed by ribokinase: MTP03_17160.
  3-Oxoacyl-[acyl-carrier protein] <=> (3R)-3-Hydroxyacyl-[acyl-carrier protein]. (3R)-3-Hydroxyacyl-[acyl-carrier protein] + NADP+ <=> 3-Oxoacyl-[acyl-carrier protein] + NADPH + H+ (R02767, EC 1.1.1.100). Catalysed by 3-oxoacyl-[acyl-carrier protein] reductase: MTP03_03190, MTP03_04380, MTP03_06830, MTP03_14680, MTP03_14690, fabG-2, fabG_4, MTP03_44770.
  UDP-N-acetylmuramoyl-L-alanine <=> UDP-N-acetylmuramoyl-L-alanyl-D-glutamate. ATP + UDP-N-acetylmuramoyl-L-alanine + D-Glutamate <=> ADP + Orthophosphate + UDP-N-acetylmuramoyl-L-alanyl-D-glutamate (R02783, EC 6.3.2.9). Catalysed by UDP-N-acetylmuramoylalanine--D-glutamate ligase: MTP03_29900.
  UDP-N-acetylmuramoyl-L-alanyl-gamma-D-glutamyl-L-lysine <=> UDPMurNAc(oyl-L-Ala-D-gamma-Glu-L-Lys-D-Ala-D-Ala). ATP + UDP-N-acetylmuramoyl-L-alanyl-gamma-D-glutamyl-L-lysine + D-Alanyl-D-alanine <=> ADP + Orthophosphate + UDPMurNAc(oyl-L-Ala-D-gamma-Glu-L-Lys-D-Ala-D-Ala) (R04573, EC 6.3.2.10). Catalysed by UDP-N-acetylmuramoyl-tripeptide--D-alanyl-D-alanine ligase: MTP03_29930.
  UDPMurNAc(oyl-L-Ala-D-gamma-Glu-L-Lys-D-Ala-D-Ala) <=> MurAc(oyl-L-Ala-D-gamma-Glu-L-Lys-D-Ala-D-Ala)-diphospho-undecaprenol. UDPMurNAc(oyl-L-Ala-D-gamma-Glu-L-Lys-D-Ala-D-Ala) + di-trans,poly-cis-Undecaprenyl phosphate <=> UMP + MurAc(oyl-L-Ala-D-gamma-Glu-L-Lys-D-Ala-D-Ala)-diphospho-undecaprenol (R05629, EC 2.7.8.13). Catalysed by phospho-N-acetylmuramoyl-pentapeptide-transferase: mraY.
  Undecaprenyl-diphospho-N-acetylmuramoyl-(N-acetylglucosamine)-L-alanyl-gamma-D-glutamyl-L-lysyl-D-alanyl-D-alanine <=> Undecaprenyl-diphospho-N-acetylmuramoyl-(N-acetylglucosamine)-L-alanyl-D-isoglutaminyl-L-lysyl-D-alanyl-D-alanine. ATP + Undecaprenyl-diphospho-N-acetylmuramoyl-(N-acetylglucosamine)-L-alanyl-gamma-D-glutamyl-L-lysyl-D-alanyl-D-alanine + Ammonia <=> ADP + Orthophosphate + Undecaprenyl-diphospho-N-acetylmuramoyl-(N-acetylglucosamine)-L-alanyl-D-isoglutaminyl-L-lysyl-D-alanyl-D-alanine (R05030, EC 6.3.5.13). Catalysed by lipid II isoglutaminyl synthase (glutamine-hydrolysing): MTP03_45090; lipid II isoglutaminyl synthase (glutamine-hydrolysing): MTP03_45080.
  XTP <=> Xanthosine 5'-phosphate. XTP + H2O <=> Xanthosine 5'-phosphate + Diphosphate (R02720, EC 3.6.1.66). Catalysed by XTP/dITP diphosphohydrolase: MTP03_13800.
  5-Hydroxyindoleacetaldehyde <=> Serotonin. Serotonin + H2O + Oxygen <=> 5-Hydroxyindoleacetaldehyde + Ammonia + Hydrogen peroxide (R02908, EC 1.4.3.4). Catalysed by monoamine oxidase: MTP03_00880, MTP03_00890.
  Pantetheine <=> Pantetheine 4'-phosphate. ATP + Pantetheine <=> ADP + Pantetheine 4'-phosphate (R02971, EC 2.7.1.33). Catalysed by type I pantothenate kinase: coaA; type III pantothenate kinase: coaX.
  UDP-N-acetylmuramoyl-L-alanine <=> UDP-N-acetylmuramate. ATP + UDP-N-acetylmuramate + L-Alanine <=> ADP + Orthophosphate + UDP-N-acetylmuramoyl-L-alanine (R03193, EC 6.3.2.8). Catalysed by UDP-N-acetylmuramate--alanine ligase: MTP03_29880.
  O-Acetyl-L-homoserine <=> L-Cystathionine. O-Acetyl-L-homoserine + L-Cysteine <=> L-Cystathionine + Acetate (R03217, EC 2.5.1.48). Catalysed by cystathionine gamma-synthase: MTP03_10580.
  4-Trimethylammoniobutanal <=> 4-Trimethylammoniobutanoate. 4-Trimethylammoniobutanal + NAD+ + H2O <=> 4-Trimethylammoniobutanoate + NADH + H+ (R03283, EC 1.2.1.3). Catalysed by aldehyde dehydrogenase (NAD+): MTP03_07050, MTP03_07180, MTP03_14530, MTP03_14610, MTP03_41680.
  2-Carboxy-2,5-dihydro-5-oxofuran-2-acetate <=> 2-Oxo-2,3-dihydrofuran-5-acetate. 2-Carboxy-2,5-dihydro-5-oxofuran-2-acetate <=> 2-Oxo-2,3-dihydrofuran-5-acetate + CO2 (R03470, EC 4.1.1.44). Catalysed by 4-carboxymuconolactone decarboxylase: MTP03_06990, pcaC_1 (MTP03_14470), pcaC_2 (MTP03_14550).
  3'-AMP <=> Adenosine. 3'-AMP + H2O <=> Adenosine + Orthophosphate (R01562, EC 3.1.3.6). Catalysed by 5'/3'-nucleotidase: MTP03_15040.
  3'-UMP <=> Uridine. 3'-UMP + H2O <=> Uridine + Orthophosphate (R01877, EC 3.1.3.6). Catalysed by 5'/3'-nucleotidase: MTP03_15040.
  Carbamate <=> Carbamoyl phosphate. ATP + Carbamate <=> ADP + Carbamoyl phosphate (R01395, EC 6.3.5.5). Catalysed by carbamoyl-phosphate synthase large subunit: carB; carbamoyl-phosphate synthase small subunit: carA.
  D-Allose 6-phosphate <=> D-Allulose 6-phosphate (R09030, EC 5.3.1.6). Catalysed by ribose 5-phosphate isomerase B: MTP03_15950.
  L-Selenocysteine <=> L-Alanine + Hydrogen selenide. L-Selenocysteine + Reduced acceptor <=> Hydrogen selenide + L-Alanine + Acceptor (R03599, EC 4.4.1.16). Catalysed by cysteine desulfurase / selenocysteine lyase: MTP03_28240.
  Hydrogen selenide <=> Selenophosphoric acid. ATP + Hydrogen selenide + H2O <=> AMP + Selenophosphoric acid + Orthophosphate (R03595, EC 2.7.9.3). Catalysed by selenide, water dikinase: selD (MTP03_11580).
  Aminoacetone <=> Methylglyoxal. Aminoacetone + H2O + Oxygen <=> Methylglyoxal + Ammonia + Hydrogen peroxide (R02529, EC 1.4.3.4). Catalysed by monoamine oxidase: MTP03_00880, MTP03_00890.
  Phylloquinone <=> Phylloquinol. Phylloquinone + NADH + H+ <=> Phylloquinol + NAD+ (R03816, EC 1.6.5.2). Catalysed by NAD(P)H dehydrogenase (quinone): MTP03_26320.
  Glutaminyl-tRNA <=> L-Glutamyl-tRNA(Gln). Glutaminyl-tRNA + L-Glutamate + Orthophosphate + ADP <=> L-Glutamyl-tRNA(Gln) + L-Glutamine + ATP + H2O (R03905, EC 6.3.5.7). Catalysed by aspartyl-tRNA(Asn)/glutamyl-tRNA(Gln) amidotransferase subunit A: MTP03_33540; aspartyl-tRNA(Asn)/glutamyl-tRNA(Gln) amidotransferase subunit B: MTP03_33420; aspartyl-tRNA(Asn)/glutamyl-tRNA(Gln) amidotransferase subunit C: gatC (MTP03_33550).
  3'-CMP <=> Cytidine. 3'-CMP + H2O <=> Cytidine + Orthophosphate (R02370, EC 3.1.3.6). Catalysed by 5'/3'-nucleotidase: MTP03_15040.
  3-Hydroxyisovaleryl-CoA <=> 3-Methylcrotonyl-CoA. 3-Hydroxyisovaleryl-CoA <=> 3-Methylcrotonyl-CoA + H2O (R04137, EC 4.2.1.17). Catalysed by enoyl-CoA hydratase: paaG_1; 3-hydroxyacyl-CoA dehydrogenase / enoyl-CoA hydratase / 3-hydroxybutyryl-CoA epimerase: fadB_1, fadB_2.
  (2S,3S)-3-Hydroxy-2-methylbutanoyl-CoA <=> 2-Methylacetoacetyl-CoA. (2S,3S)-3-Hydroxy-2-methylbutanoyl-CoA + NAD+ <=> 2-Methylacetoacetyl-CoA + NADH + H+ (R04203, EC 1.1.1.35). Catalysed by 3-hydroxyacyl-CoA dehydrogenase / enoyl-CoA hydratase / 3-hydroxybutyryl-CoA epimerase: fadB_1, fadB_2.
  (2S,3S)-3-Hydroxy-2-methylbutanoyl-CoA <=> 2-Methylbut-2-enoyl-CoA. (2S,3S)-3-Hydroxy-2-methylbutanoyl-CoA <=> 2-Methylbut-2-enoyl-CoA + H2O (R04204, EC 4.2.1.17). Catalysed by enoyl-CoA hydratase: paaG_1; 3-hydroxyacyl-CoA dehydrogenase / enoyl-CoA hydratase / 3-hydroxybutyryl-CoA epimerase: fadB_1, fadB_2.
  2-Methylbut-2-enoyl-CoA <=> (S)-2-Methylbutanoyl-CoA. (S)-2-Methylbutanoyl-CoA + Acceptor <=> 2-Methylbut-2-enoyl-CoA + Reduced acceptor (R03172, EC 1.3.8.5, 1.3.8.7). Catalysed by acyl-CoA dehydrogenase: MTP03_06890, acd_1, acd_2, MTP03_32600, MTP03_35270; short-chain 2-methylacyl-CoA dehydrogenase: fadE19.
  4-Hydroxyphenylethanol <=> 4-Hydroxyphenylacetaldehyde. 4-Hydroxyphenylethanol + NAD+ <=> 4-Hydroxyphenylacetaldehyde + NADH + H+ (R04304, EC 1.1.1.90). Catalysed by aryl-alcohol dehydrogenase: MTP03_26670.
  3-(3-Hydroxyphenyl)propanoic acid <=> 3-(2,3-Dihydroxyphenyl)propanoate. 3-(3-Hydroxyphenyl)propanoic acid + Oxygen + NADH + H+ <=> 3-(2,3-Dihydroxyphenyl)propanoate + H2O + NAD+ (R06786, EC 1.14.13.127). Catalysed by 3-(3-hydroxy-phenyl)propionate hydroxylase: mhpA_1.
  Phenylpropanoate <=> cis-3-(Carboxy-ethyl)-3,5-cyclo-hexadiene-1,2-diol. Phenylpropanoate + Oxygen + NADH + H+ <=> cis-3-(Carboxy-ethyl)-3,5-cyclo-hexadiene-1,2-diol + NAD+ (R06782, EC 1.14.12.19). Catalysed by 3-phenylpropionate/trans-cinnamate dioxygenase ferredoxin reductase component: MTP03_11460, MTP03_31710, hcaD.
  5-Hydroxyindoleacetaldehyde <=> 5-Hydroxyindoleacetate. 5-Hydroxyindoleacetaldehyde + NAD+ + H2O <=> 5-Hydroxyindoleacetate + H+ + NADH (R04903, EC 1.2.1.3). Catalysed by aldehyde dehydrogenase (NAD+): MTP03_07050, MTP03_07180, MTP03_14530, MTP03_14610, MTP03_41680.
  5-Hydroxykynurenamine <=> 4,6-Dihydroxyquinoline. 5-Hydroxykynurenamine + H2O + Oxygen <=> 4,6-Dihydroxyquinoline + Ammonia + Hydrogen peroxide + H2O (R04908, EC 1.4.3.4). Catalysed by monoamine oxidase: MTP03_00880, MTP03_00890.
  L-Selenocysteine <=> L-Selenocystathionine. O-Phosphorylhomoserine + L-Selenocysteine <=> L-Selenocystathionine + Orthophosphate (R04944, EC 2.5.1.48). Catalysed by cystathionine gamma-synthase: MTP03_10580.
  Selenohomocysteine <=> L-Selenomethionine. Selenohomocysteine + 5-Methyltetrahydropteroyltri-L-glutamate <=> L-Selenomethionine + Tetrahydropteroyltri-L-glutamate (R09365, EC 2.1.1.14). Catalysed by 5-methyltetrahydropteroyltriglutamate--homocysteine methyltransferase: MTP03_37870.
  L-Selenomethionine <=> Selenomethionyl-tRNA(Met). ATP + L-Selenomethionine + tRNA(Met) <=> AMP + Diphosphate + Selenomethionyl-tRNA(Met) (R04773, EC 6.1.1.10). Catalysed by methionyl-tRNA synthetase: metG (MTP03_09500).
  L-Selenocysteine <=> L-Selenocystathionine. O-Succinyl-L-homoserine + L-Selenocysteine <=> L-Selenocystathionine + Succinate (R04946, EC 2.5.1.48). Catalysed by cystathionine gamma-synthase: MTP03_10580.
  Guanosine 3'-phosphate <=> Guanosine. Guanosine 3'-phosphate + H2O <=> Guanosine + Orthophosphate (R02148, EC 3.1.3.6). Catalysed by 5'/3'-nucleotidase: MTP03_15040.
  trans-3-Chloroacrylic acid <=> trans-3-Chloroallyl aldehyde. trans-3-Chloroallyl aldehyde + H2O <=> trans-3-Chloroacrylic acid + 2 H+ (R05237, EC 1.2.1.3). Catalysed by aldehyde dehydrogenase (NAD+): MTP03_07050, MTP03_07180, MTP03_14530, MTP03_14610, MTP03_41680.
  trans-3-Chloroallyl aldehyde <=> trans-3-Chloro-2-propene-1-ol. trans-3-Chloro-2-propene-1-ol + NAD+ <=> trans-3-Chloroallyl aldehyde + NADH + H+ (R05233, EC 1.1.1.1). Catalysed by S-(hydroxymethyl)glutathione dehydrogenase / alcohol dehydrogenase: MTP03_33730.
  cis-3-Chloroacrylic acid <=> cis-3-Chloroallyl aldehyde. cis-3-Chloroallyl aldehyde + H2O <=> cis-3-Chloroacrylic acid + 2 H+ (R05238, EC 1.2.1.3). Catalysed by aldehyde dehydrogenase (NAD+): MTP03_07050, MTP03_07180, MTP03_14530, MTP03_14610, MTP03_41680.
  cis-3-Chloroallyl aldehyde <=> cis-3-Chloro-2-propene-1-ol. cis-3-Chloro-2-propene-1-ol + NAD+ <=> cis-3-Chloroallyl aldehyde + NADH + H+ (R05234, EC 1.1.1.1). Catalysed by S-(hydroxymethyl)glutathione dehydrogenase / alcohol dehydrogenase: MTP03_33730.
  Chloroacetic acid <=> Chloroacetaldehyde. Chloroacetaldehyde + NAD+ + H2O <=> Chloroacetic acid + NADH + H+ (R05286, EC 1.2.1.3). Catalysed by aldehyde dehydrogenase (NAD+): MTP03_07050, MTP03_07180, MTP03_14530, MTP03_14610, MTP03_41680.
  Adipyl-CoA <=> 5-Carboxy-2-pentenoyl-CoA. Adipyl-CoA + FAD <=> 5-Carboxy-2-pentenoyl-CoA + FADH2 (R06943, EC 1.3.99.-). Catalysed by acyl-CoA dehydrogenase: MTP03_06860.
  cis-2-Chloro-4-carboxymethylenebut-2-en-1,4-olide <=> 2-Chloromaleylacetate. cis-2-Chloro-4-carboxymethylenebut-2-en-1,4-olide + H2O <=> 2-Chloromaleylacetate (R05511, EC 3.1.1.45). Catalysed by carboxymethylenebutenolidase: MTP03_00440.
  4-Chlorophenol <=> 4-Chlorocatechol. 4-Chlorophenol + Oxygen + NADPH + H+ <=> 4-Chlorocatechol + NADP+ + H2O (R05441, EC 1.14.13.20). Catalysed by 2,4-dichlorophenol 6-monooxygenase: MTP03_45030.
  Cobalt-precorrin 3 <=> Cobalt-precorrin 4. Cobalt-precorrin 3 + S-Adenosyl-L-methionine <=> Cobalt-precorrin 4 + S-Adenosyl-L-homocysteine (R05809, EC 2.1.1.131). Catalysed by precorrin-2 C20-methyltransferase / precorrin-3B C17-methyltransferase: MTP03_24820.
  L-Allothreonine <=> Glycine. L-Allothreonine <=> Glycine + Acetaldehyde (R06171, EC 4.1.2.48). Catalysed by threonine aldolase: MTP03_38100.
  4-Fluoromuconolactone <=> 2-Maleylacetate. 4-Fluoromuconolactone + H2O <=> 2-Maleylacetate + Hydrofluoric acid (R08121, EC 3.1.1.45). Catalysed by carboxymethylenebutenolidase: MTP03_00440.
  1D-chiro-Inositol <=> 1-Keto-D-chiro-inositol. 1D-chiro-Inositol + NAD+ <=> 1-Keto-D-chiro-inositol + NADH + H+ (R09951, EC 1.1.1.369). Catalysed by myo-inositol 2-dehydrogenase / D-chiro-inositol 1-dehydrogenase: iolG, MTP03_33070.
  Linamarin <=> Acetone cyanohydrin. Linamarin + H2O <=> Acetone cyanohydrin + beta-D-Glucose (R10040, EC 3.2.1.21). Catalysed by beta-glucosidase: MTP03_16870.
  (S)-2-Aminobutanoate <=> 2-Oxobutanoate. (S)-2-Aminobutanoate + 2-Oxoglutarate <=> 2-Oxobutanoate + L-Glutamate (R10991, EC 2.6.1.42). Catalysed by branched-chain amino acid aminotransferase: MTP03_30660.
  Triacylated phosphatidyl-myo-inositol tetramannoside <=> Triacylated phosphatidyl-myo-inositol pentamannoside. beta-D-Mannosylphosphodecaprenol + Triacylated phosphatidyl-myo-inositol tetramannoside <=> Decaprenol phosphate + Triacylated phosphatidyl-myo-inositol pentamannoside (R11997, EC 2.4.1.-). Catalysed by alpha-1,2-mannosyltransferase: pimE (MTP03_11840).
  Bilirubin <=> Biliverdin. Bilirubin + Oxidised coenzyme F420-(gamma-Glu)n <=> Biliverdin + Reduced coenzyme F420-(gamma-Glu)n (R12481, EC 1.3.98.-). Catalysed by F420H(2)-dependent biliverdin reductase: MTP03_24690.
  Daidzin <=> Daidzein. Daidzin + H2O <=> Daidzein + beta-D-Glucose (R13051, EC 3.2.1.21). Catalysed by beta-glucosidase: MTP03_16870.

[Other genes on the map]
  MTP03_43390: hypothetical protein [K01822; EC 5.3.3.1]
  atpB (MTP03_13080): ATP synthase subunit a [K02108]
  atpF (MTP03_13100): ATP synthase subunit b [K02109]
  atpFH (MTP03_13110): ATP synthase subunit b-delta [K02109, K02113]
  MTP03_13090: ATP synthase subunit c [K02110]
  atpA (MTP03_13120): ATP synthase subunit alpha [K02111; EC 7.1.2.2, 7.2.2.1]
  atpD (MTP03_13140): ATP synthase subunit beta [K02112; EC 7.1.2.2, 7.2.2.1]
  atpC (MTP03_13150): ATP synthase epsilon chain [K02114]
  atpG (MTP03_13130): ATP synthase gamma chain [K02115]
  MTP03_34420: cytochrome c oxidase subunit 1 [K02274; EC 7.1.1.9]
  MTP03_46020: cytochrome c oxidase subunit 1 [K02274; EC 7.1.1.9]
  MTP03_30480: putative cytochrome c oxidase subunit 2 precursor [K02275; EC 7.1.1.9]
  MTP03_30410: hypothetical protein [K02276; EC 7.1.1.9]
  MTP03_05250: hypothetical protein [K02564; EC 3.5.99.6]
  pbpB (MTP03_29950): penicillin-binding protein PbpB [K03587; EC 3.4.16.4]
  MTP03_02940: hypothetical protein [K03885; EC 1.6.5.9]
  ndhA (MTP03_11930): NADH dehydrogenase NdhA [K03885; EC 1.6.5.9]
  MTP03_14090: hypothetical protein [K03885; EC 1.6.5.9]
  ndh_1 (MTP03_15070): NADH dehydrogenase [K03885; EC 1.6.5.9]
  ndh_2 (MTP03_25810): NADH dehydrogenase [K03885; EC 1.6.5.9]
  MTP03_30420: hypothetical protein [K03889; EC 7.1.1.8]
  MTP03_30430: putative ubiquinol-cytochrome c reductase iron-sulfur subunit [K03890; EC 7.1.1.8]
  qcrB (MTP03_30440): cytochrome bc1 complex cytochrome b subunit [K03891; EC 7.1.1.8]
  pbpA (MTP03_00360): penicillin-binding protein A [K05364]
  MTP03_37610: D-alanyl-D-alanine carboxypeptidase [K07258; EC 3.4.16.4]
  MTP03_04580: peptidase S13 (D-alanyl-D-alanine carboxypeptidase [K07259; EC 3.4.16.4, 3.4.21.-]
  MTP03_28690: hypothetical protein [K07260; EC 3.4.17.14]
  MTP03_41500: lysine/ornithine N-monooxygenase [K10531; EC 1.14.13.195, 1.14.13.196]
  aftA (MTP03_46360): arabinofuranosyltransferase AftA [K13686; EC 2.4.2.46]
  MTP03_01600: membrane protein [K13687; EC 2.4.2.-]
  MTP03_46220: hypothetical protein [K14340; EC 2.4.1.-]
  MTP03_02560: putative fatty acid desaturase [K22769; EC 1.14.19.-]
  desA3_1 (MTP03_36180): NADPH-dependent stearoyl-CoA 9-desaturase [K22769; EC 1.14.19.-]
  MTP03_36190: putative fatty acid desaturase [K22769; EC 1.14.19.-]
  desA3_2 (MTP03_36200): NADPH-dependent stearoyl-CoA 9-desaturase [K22769; EC 1.14.19.-]
  MTP03_02550: putative oxidoreductase [K22770]
  MTP03_36210: NADPH oxidoreductase [K22770]
  MTP03_30470: cytochrome c oxidase polypeptide 4 [K27109; EC 7.1.1.9]

The pathway described above: Metabolic pathways - Tsukamurella sp. PLM1
KEGG pathway tsd01100

[Modules complete in this genome]
  Valine/isoleucine biosynthesis, pyruvate => valine / 2-oxobutanoate => isoleucine (M00019)
  Serine biosynthesis, glycerate-3P => serine (M00020)
  Tetrahydrofolate biosynthesis, GTP => THF (M00126)
  Ornithine biosynthesis, glutamate => ornithine (M00028)
  Methionine degradation (M00035)
  De novo purine biosynthesis, PRPP + glutamine => IMP (M00048)
  Adenine ribonucleotide biosynthesis, IMP => ADP,ATP (M00049)
  Guanine ribonucleotide biosynthesis, IMP => GDP,GTP (M00050)
  Pyrimidine ribonucleotide biosynthesis, UMP => UDP/UTP,CDP/CTP (M00052)
  Deoxyribonucleotide biosynthesis, ADP/GDP/CDP/UDP => dATP/dGTP/dCTP/dUTP (M00053)
  beta-Oxidation, acyl-CoA synthesis (M00086)
  GABA biosynthesis, eukaryotes, putrescine => GABA (M00135)
  Histidine degradation, histidine => N-formiminoglutamate => glutamate (M00045)
  Succinate dehydrogenase, prokaryotes (M00149)
  Citrate cycle, first carbon oxidation, oxaloacetate => 2-oxoglutarate (M00010)
  Citrate cycle, second carbon oxidation, 2-oxoglutarate => oxaloacetate (M00011)
  Glycolysis, core module involving three-carbon compounds (M00002)
  Gluconeogenesis, oxaloacetate => fructose-6P (M00003)
  Pentose phosphate pathway (Pentose phosphate cycle) (M00004)
  PRPP biosynthesis, ribose-5P => PRPP (M00005)
  Pentose phosphate pathway, oxidative phase, glucose-6P => ribulose-5P (M00006)
  Glycolysis (Embden-Meyerhof pathway), glucose => pyruvate (M00001)
  Pantothenate biosynthesis, valine/L-aspartate => pantothenate (M00119)
  Pentose phosphate pathway, non-oxidative phase, fructose-6P => ribose-5P (M00007)
  Citrate cycle (TCA cycle, Krebs cycle) (M00009)
  Proline biosynthesis, glutamate => proline (M00015)
  Lysine biosynthesis, succinyl-DAP pathway, aspartate => lysine (M00016)
  Threonine biosynthesis, aspartate => homoserine => threonine (M00018)
  Coenzyme A biosynthesis, pantothenate => CoA (M00120)
  Biotin biosynthesis, pimeloyl-ACP/CoA => biotin (M00123)
  Assimilatory sulfate reduction, sulfate => H2S (M00176)
  Cytochrome bc1 complex respiratory unit (M00151)
  Cytochrome c oxidase, prokaryotes (M00155)
  UDP-Glc biosynthesis, Glc => UDP-Glc (M00549)
  Betaine biosynthesis, choline => betaine (M00555)
  Galactose degradation, Leloir pathway, galactose => alpha-D-glucose-1P (M00632)
  UDP-Gal biosynthesis, Gal => UDP-Gal (M00554)
  Isoleucine biosynthesis, threonine => 2-oxobutanoate => isoleucine (M00570)
  F-type ATPase, prokaryotes and chloroplasts (M00157)
  Phosphate acetyltransferase-acetate kinase pathway, acetyl-CoA => acetate (M00579)
  Leucine biosynthesis, 2-oxoisovalerate => 2-oxoisocaproate (M00432)
  beta-Oxidation (M00087)
  Phosphatidylethanolamine (PE) biosynthesis, PA => PS => PE (M00093)
  Siroheme biosynthesis, glutamyl-tRNA => siroheme (M00846)
  Glycogen biosynthesis, glucose-1P => glycogen/starch (M00854)
  Lipoic acid biosynthesis, plants and bacteria, octanoyl-ACP => dihydrolipoyl-E2/H (M00881)
  Pyrimidine deoxyribonucleotide biosynthesis, UDP => dTTP (M00938)
  Proline degradation, proline => glutamate (M00970)
  Guanine ribonucleotide degradation, GMP => Urate (M00959)
  UDP-GlcNAc biosynthesis, prokaryotes, Fru-6P => UDP-GlcNAc (M00909)
  Adenine ribonucleotide degradation, AMP => Urate (M00958)
  Pyridoxal phosphate biosynthesis, R5P + glyceraldehyde-3P + glutamine => pyridoxal-P (M00916)
  UDP-MurNAc biosynthesis, Fru-6P => UDP-MurNAc (M00995)
  Galactofuranan biosynthesis, decaprenyl phosphate + UDP-GlcNAc (+ dTDP-Rha/UDP-Galf) => GL-5 (M00888)
  Mycolic acid biosynthesis, meromycolic acid + alpha-carboxyacyl-CoA + trehalose => TMM => TDM/mAGP/GMM (M00887)
  UDP-Galf biosynthesis, UDP-Glc => UDP-Galf (M01004)
  Methylcitrate cycle (M00982)
  GDP-Man biosynthesis, Fru-6P => GDP-Man (M01000)
